Pathway: Folate transport and metabolism - Bifidobacterium bifidum BGN4
KEGG pathway bbf04981
Organism: Bifidobacterium bifidum BGN4 (Prokaryotes > Bacteria > Actinomycetota > Bifidobacterium)
Genes are placed on KEGG's reference pathway by orthology. The organism may not use every step.
Class: Organismal Systems > Digestive system

Genes
- folA (BBB_1459): dihydrofolate reductase [K00287; EC 1.5.1.3]
- thyA (BBB_1460): thymidylate synthase [K00560; EC 2.1.1.45]
- BBB_1563: 5-formyltetrahydrofolate cyclo-ligase [K01934; EC 6.3.3.2]
